L_lactis_NZ9000 (DriesClose/Validation-PaRMMoSaHN): acetate conversion to acetyl-CoA
Organism: an organism or community that the file does not name
3 reactions.

1. Acetate:CoA ligase (AMP-forming) (rxn00175_c0), EC 6.2.1.1
   ATP + CoA + Acetate → PPi + H+ + AMP + Acetyl-CoA  (cytosol)

2. ATP:acetate adenylyltransferase (rxn00226_c0), EC 6.2.1.1
   ATP + Acetate → PPi + Acetyl adenylate  (cytosol)

3. acetyl adenylate:CoA acetyltransferase (rxn00176_c0), EC 6.2.1.1
   CoA + Acetyl adenylate → H+ + AMP + Acetyl-CoA  (cytosol)